One subsystem of reduced_model_ZeLa_P4_Bio144 (LewisLabUCSD/iCHO3K), a genome-scale metabolic model of an organism or community that the file does not name: 1329 reactions and 131 genes (part 7 of 7).

1153. Enoyl Coenzyme A Hydratase
   h2o + (2e)-nonadecenoyl coenzyme a => 3-hydroxynonadecanoyl coenzyme a  (mitochondrion)
   Genes: Hadha or Echs1

1154. 3-Hydroxyacyl Coenzyme A Dehydrogenase
   NAD+ + 3-hydroxynonadecanoyl coenzyme a => H+ + NADH + 3-oxononadecanoyl coenzyme a  (mitochondrion)
   Genes: Hsd17b10 or Hadha or Hadh

1155. Acetyl Coenzyme A C-Acyltransferase
   CoA + 3-oxononadecanoyl coenzyme a => acetyl-coa + heptadecanoyl coa  (mitochondrion)
   Genes: Hadha or Hadhb or Acaa2

1156. Medium-Chain Acyl Coenzyme A Dehydrogenase
   FAD + Docosenoyl-CoA => FADH2 + trans,cis-2,13-docosadienoyl coenzyme a  (mitochondrion)
   Genes: Acadvl or Acadl or Acadm or Acad9

1157. Enoyl Coenzyme A Hydratase
   h2o + trans,cis-2,13-docosadienoyl coenzyme a => 3(s)-hydroxy-13cis-docosenoyl coenzyme a  (mitochondrion)
   Genes: Hadha or Echs1

1158. 3-Hydroxyacyl Coenzyme A Dehydrogenase
   NAD+ + 3(s)-hydroxy-13cis-docosenoyl coenzyme a => H+ + NADH + 3-oxo-13cis-docosenoyl-coa  (mitochondrion)
   Genes: Hsd17b10 or Hadha or Hadh

1159. Acetyl Coenzyme A C-Acyltransferase
   CoA + 3-oxo-13cis-docosenoyl-coa => acetyl-coa + 11z-eicosenoyl coenzyme a  (mitochondrion)
   Genes: Hadha or Hadhb or Acaa2

1160. Medium-Chain Acyl Coenzyme A Dehydrogenase
   FAD + 11z-eicosenoyl coenzyme a => FADH2 + trans,cis-2,11-eicosadienoyl coenzyme a  (mitochondrion)
   Genes: Acadvl or Acadl or Acadm or Acad9

1161. Enoyl Coenzyme A Hydratase
   h2o + trans,cis-2,11-eicosadienoyl coenzyme a => 3(s)-hydroxy-11-cis-eicosenoyl coenzyme a  (mitochondrion)
   Genes: Hadha or Echs1

1162. 3-Hydroxyacyl Coenzyme A Dehydrogenase
   NAD+ + 3(s)-hydroxy-11-cis-eicosenoyl coenzyme a => H+ + NADH + (11Z)-3-oxoicosa-11-enoyl-CoA  (mitochondrion)
   Genes: Hsd17b10 or Hadha or Hadh

1163. Acetyl Coenzyme A C-Acyltransferase
   CoA + (11Z)-3-oxoicosa-11-enoyl-CoA => acetyl-coa + octadecenoyl-coa (n-c18:1coa)  (mitochondrion)
   Genes: Hadha or Hadhb or Acaa2

1164. Medium-Chain Acyl Coenzyme A Dehydrogenase
   FAD + 13z-eicosenoyl coenzyme a => FADH2 + trans,cis-2,13-eicosadienoyl coenzyme a  (mitochondrion)
   Genes: Acadvl or Acadl or Acadm or Acad9

1165. Enoyl Coenzyme A Hydratase
   h2o + trans,cis-2,13-eicosadienoyl coenzyme a => 3(s)-hydroxy-13-cis-eicosenoyl coenzyme a  (mitochondrion)
   Genes: Hadha or Echs1

1166. 3-Hydroxyacyl Coenzyme A Dehydrogenase
   NAD+ + 3(s)-hydroxy-13-cis-eicosenoyl coenzyme a => H+ + NADH + (13Z)-3-oxoicosenoyl-CoA(4-)  (mitochondrion)
   Genes: Hsd17b10 or Hadha or Hadh

1167. Acetyl Coenzyme A C-Acyltransferase
   CoA + (13Z)-3-oxoicosenoyl-CoA(4-) => acetyl-coa + cis-vaccenoyl CoA  (mitochondrion)
   Genes: Hadha or Hadhb or Acaa2

1168. Acyl Coenzyme A Oxidase
   o2 + 17z-hexacosenoyl coenzyme a => hydrogen peroxide + trans,cis-2,17-hexacosadienoyl coenzyme a  (peroxisome)
   Genes: Acox3 or Acox1

1169. Enoyl Coenzyme A Hydratase
   h2o + trans,cis-2,17-hexacosadienoyl coenzyme a => 3(s)-hydroxy-hexacosenoyl coenzyme a  (peroxisome)
   Genes: Ehhadh

1170. 3-Hydroxyacyl Coenzyme A Dehydrogenase
   NAD+ + 3(s)-hydroxy-hexacosenoyl coenzyme a => H+ + NADH + 3-oxo-hexacosenoyl coenzyme a  (peroxisome)
   Genes: Ehhadh or Hsd17b4

1171. Acetyl Coenzyme A C-Acyltransferase
   CoA + 3-oxo-hexacosenoyl coenzyme a => acetyl-coa + nervonyl coenzyme a  (peroxisome)
   Genes: LOC100754813 or Myo5b

1172. peroxisomal acyl-CoA thioesterase (C24:1)
   h2o + nervonyl coenzyme a => H+ + CoA + nervonate; cis-15-tetracosenoate  (peroxisome)
   Genes: Them5 or LOC100773433

1173. fatty-acid--CoA ligase (n-C24:1)
   CoA + atp c10h12n5o13p3 + nervonate; cis-15-tetracosenoate => diphosphate + amp c10h12n5o7p + nervonyl coenzyme a  (peroxisome)
   Genes: Slc27a1 or Slc27a2 or Slc27a3 or Slc27a4 or Slc27a5 or Slc27a6

1174. acyl-CoA oxidase (n-9,C24:1)
   o2 + nervonyl coenzyme a => hydrogen peroxide + trans,cis-2,15-tetracosadienoyl-coa  (peroxisome)
   Genes: Acox1

1175. 3-hydroxyacyl-CoA dehydratase (n-9,C24:1)
   h2o + trans,cis-2,15-tetracosadienoyl-coa <=> (3R,15Z)-3-hydroxytetracosenoyl-CoA(4-)  (peroxisome)
   Genes: Hsd17b4 or Ehhadh

1176. 3-hydroxyacyl-CoA dehydrogenase (n-9,C24:1)
   NAD+ + (3R,15Z)-3-hydroxytetracosenoyl-CoA(4-) => H+ + NADH + 3-oxo-docosa-7,10,13,16-all-cis-tetraenoyl-coa  (peroxisome)
   Genes: Hsd17b4 or Ehhadh

1177. acetyl-CoA C-acyltransferase (n-9,C24:1)
   CoA + 3-oxo-docosa-7,10,13,16-all-cis-tetraenoyl-coa => acetyl-coa + Docosenoyl-CoA  (peroxisome)
   Genes: LOC100754813 or LOC100753943

1178. Acyl Coenzyme A Oxidase
   o2 + 13z-eicosenoyl coenzyme a => hydrogen peroxide + trans,cis-2,13-eicosadienoyl coenzyme a  (peroxisome)
   Genes: Acox3 or Acox1

1179. Enoyl Coenzyme A Hydratase
   h2o + trans,cis-2,13-eicosadienoyl coenzyme a => 3(s)-hydroxy-13-cis-eicosenoyl coenzyme a  (peroxisome)
   Genes: Ehhadh

1180. 3-Hydroxyacyl Coenzyme A Dehydrogenase
   NAD+ + 3(s)-hydroxy-13-cis-eicosenoyl coenzyme a => H+ + NADH + (13Z)-3-oxoicosenoyl-CoA(4-)  (peroxisome)
   Genes: Hsd17b4 or Ehhadh

1181. Acetyl Coenzyme A C-Acyltransferase
   CoA + (13Z)-3-oxoicosenoyl-CoA(4-) => acetyl-coa + cis-vaccenoyl CoA  (peroxisome)
   Genes: LOC100754813

1182. Enoyl Coenzyme A Hydratase
   6 h2o + 6 CoA + 6 NAD+ + 5 FAD + 9e-tetradecenoyl coenzyme a => 7 acetyl-coa + 6 H+ + 6 NADH + 5 FADH2  (mitochondrion)
   Genes: Hsd17b10 or Acadvl or Acadl or Acadm or Echs1 or Hadhb or Acaa2 or Acad9

1183. Enoyl Coenzyme A Hydratase
   8 h2o + 8 CoA + 8 NAD+ + 7 FAD + 13z-octadecenoyl coenzyme a => 9 acetyl-coa + 8 H+ + 8 NADH + 7 FADH2  (mitochondrion)
   Genes: Hsd17b10 or Acadvl or Acadl or Acadm or Echs1 or Hadhb or Acaa2 or Acad9

1184. Enoyl Coenzyme A Hydratase
   8 h2o + 8 CoA + 8 NAD+ + 7 FAD + 9e-octadecenoic acid => 9 acetyl-coa + 8 H+ + 8 NADH + 7 FADH2  (mitochondrion)
   Genes: Hsd17b10 or Acadvl or Acadl or Acadm or Echs1 or Hadhb or Acaa2 or Acad9

1185. Enoyl Coenzyme A Hydratase
   8 h2o + 8 CoA + 8 NAD+ + 7 FAD + (7Z)-octadecenoyl-CoA => 9 acetyl-coa + 8 H+ + 8 NADH + 7 FADH2  (mitochondrion)
   Genes: Hsd17b10 or Acadvl or Acadl or Acadm or Echs1 or Hadhb or Acaa2 or Acad9

1186. Enoyl Coenzyme A Hydratase
   9 h2o + 9 CoA + 9 NAD+ + 8 FAD + 9z-eicosenoyl coenzyme a => 10 acetyl-coa + 9 H+ + 9 NADH + 8 FADH2  (mitochondrion)
   Genes: Hsd17b10 or Acadvl or Acadl or Acadm or Echs1 or Hadhb or Acaa2 or Acad9

1187. Enoyl Coenzyme A Hydratase
   9 h2o + 9 CoA + 9 NAD+ + 7 FAD + 8z,11z-eicosadienoyl coenzyme a => 10 acetyl-coa + 9 H+ + 9 NADH + 7 FADH2  (mitochondrion)
   Genes: Hsd17b10 or Acadvl or Acadl or Acadm or Echs1 or Hadhb or Acaa2 or Acad9

1188. Enoyl Coenzyme A Hydratase
   9 h2o + 9 CoA + 9 NAD+ + 6 FAD + 5z,8z,11z-eicosatrienoyl coenzyme a => 10 acetyl-coa + 9 H+ + 9 NADH + 6 FADH2  (mitochondrion)
   Genes: Hsd17b10 or Acadvl or Acadl or Acadm or Echs1 or Hadhb or Acaa2 or Acad9

1189. Enoyl Coenzyme A Hydratase
   10 h2o + 10 CoA + 10 NAD+ + 9 FAD + 11z-docosenoyl coenzyme a => 11 acetyl-coa + 10 H+ + 10 NADH + 9 FADH2  (mitochondrion)
   Genes: Hsd17b10 or Acadvl or Acadl or Acadm or Echs1 or Hadhb or Acaa2 or Acad9

1190. Enoyl Coenzyme A Hydratase
   9 h2o + 9 CoA + 9 NAD+ + 7 FAD + (11z,14z)-icosadienoyl coenzyme a => 10 acetyl-coa + 9 H+ + 9 NADH + 7 FADH2  (mitochondrion)
   Genes: Hsd17b10 or Acadvl or Acadl or Acadm or Echs1 or Hadhb or Acaa2 or Acad9

1191. Enoyl Coenzyme A Hydratase
   10 h2o + 10 CoA + 10 NAD+ + 8 FAD + 13z,16z-docosadienoyl coenzyme a => 11 acetyl-coa + 10 H+ + 10 NADH + 8 FADH2  (mitochondrion)
   Genes: Hsd17b10 or Acadvl or Acadl or Acadm or Echs1 or Hadhb or Acaa2 or Acad9

1192. Enoyl Coenzyme A Hydratase
   10 h2o + 10 CoA + 10 NAD+ + 7 FAD + 10z,13z,16z-docosatrienoyl coenzyme a => 11 acetyl-coa + 10 H+ + 10 NADH + 7 FADH2  (mitochondrion)
   Genes: Hsd17b10 or Acadvl or Acadl or Acadm or Echs1 or Hadhb or Acaa2 or Acad9

1193. Enoyl Coenzyme A Hydratase
   9 h2o + 9 CoA + 9 NAD+ + 6 FAD + 11z,14z,17z-eicosatrienoyl coenzyme a => 10 acetyl-coa + 9 H+ + 9 NADH + 6 FADH2  (mitochondrion)
   Genes: Hsd17b10 or Acadvl or Acadl or Acadm or Echs1 or Hadhb or Acaa2 or Acad9

1194. Enoyl Coenzyme A Hydratase
   10 h2o + 10 CoA + 10 NAD+ + 7 FAD + 13z,16z,19z-docosatrienoyl coenzyme a => 11 acetyl-coa + 10 H+ + 10 NADH + 7 FADH2  (mitochondrion)
   Genes: Hsd17b10 or Acadvl or Acadl or Acadm or Echs1 or Hadhb or Acaa2 or Acad9

1195. Enoyl Coenzyme A Hydratase
   10 h2o + 10 CoA + 10 NAD+ + 6 FAD + 10z,13z,16z,19z-docosatetraenoyl coenzyme a => 11 acetyl-coa + 10 H+ + 10 NADH + 6 FADH2  (mitochondrion)
   Genes: Hsd17b10 or Acadvl or Acadl or Acadm or Echs1 or Hadhb or Acaa2 or Acad9

1196. lipase, extracellular
   h2o + Diacylglycerol => H+ + rtotal c + monoacylglycerol 2  (extracellular space)
   Genes: Lipe

1197. Acylglycerol Lipase, extracellular
   h2o + monoacylglycerol 2 => H+ + glycerol + r total 2 position  (extracellular space)
   Genes: Lipe

1198. EC:6.2.1.3
   CoA + atp c10h12n5o13p3 + octadecenoate (n-c18:1) => amp c10h12n5o7p + diphosphate + 9-octadecenoyl-coa; cis-9-octadecenoyl-coa  (endoplasmic reticulum)
   Genes: LOC100773414 or Slc27a6 or Slc27a3 or Slc27a4 or Acsl1 or Slc27a2 or Acsl3

1199. fatty-acyl-CoA elongase (n-C20:1CoA)
   H+ + 9-octadecenoyl-coa; cis-9-octadecenoyl-coa + malonyl-coa => co2 + CoA + (11Z)-3-oxoicosa-11-enoyl-CoA  (endoplasmic reticulum)
   Genes: Elovl5 or LOC100763438

1200. Hydroxysteroid 17-Beta Dehydrogenase 2 (n-C20:1CoA)
   H+ + NADPH + (11Z)-3-oxoicosa-11-enoyl-CoA <=> NADP+ + 3(s)-hydroxy-11-cis-eicosenoyl-coa  (endoplasmic reticulum)

1201. Hydroxy-Acyl-CoA Dehydrogenase (n-C20:1CoA)
   3(s)-hydroxy-11-cis-eicosenoyl-coa <=> h2o + trans,cis-2,11-eicosadienoyl-coa  (endoplasmic reticulum)
   Genes: Ehhadh

1202. Trans-2,3-Enoyl-CoA Reductase (n-C20:1CoA)
   H+ + NADPH + trans,cis-2,11-eicosadienoyl-coa <=> NADP+ + cis-13-eicosenoyl-coa  (endoplasmic reticulum)
   Genes: Tecr or Tecrl

1203. fatty-acyl-CoA elongase (n-C22:1CoA)
   H+ + malonyl-coa + cis-13-eicosenoyl-coa => co2 + CoA + 3-oxo-13cis-docosenoyl-coa  (endoplasmic reticulum)
   Genes: Elovl1 or Elovl7 or Elovl5 or Elovl4 or Elovl3 or Elovl2 or LOC100763438

1204. transport into the mitochondria from cytosol (carnitine)
   propionyl-carnitine [cytosol] => propionyl-carnitine [mitochondrion]
   Genes: Slc25a20

1205. Phytanoyl-CoA dioxygenase, peroxisomal, EC 1.14.11.18
   o2 + 2-oxoglutarate + phytanoyl-coa(4-) => co2 + succinate + 2-hydroxyphytanoyl-coa  (peroxisome)
   Genes: Phyh

1206. 2-Hydroxyphytanoyl Coenzyme A Lyase, EC 4.1.2
   2-hydroxyphytanoyl-coa => formyl-coa(4-) + pristanal c  (peroxisome)
   Genes: Hacl1

1207. aldehyde dehydrogenase (pristanal, NAD)
   h2o + NAD+ + pristanal c <=> 2 H+ + NADH + pristanic acid  (peroxisome)

1208. RE0578
   h2o + docosanoyl coenzyme a <=> CoA + H+ + behenate, docosanoate  (mitochondrion)
   Genes: LOC100772859 or Acot7

1209. Alpha-Methylacyl Coenzyme A Racemase
   25(s)-trihydroxycoprostanoyl coenzyme a <=> (25r)-3alpha,7alpha,12alpha-trihydroxy-5beta-cholestan-26-oyl coenzyme a  (mitochondrion)
   Genes: LOC100758278

1210. Alpha-Methylacyl Coenzyme A Racemase
   25(s)-trihydroxycoprostanoyl coenzyme a <=> 3alpha,7alpha,12alpha-trihydroxy-5beta-cholestanoyl-coa  (peroxisome)
   Genes: LOC100758278

1211. 3-hydroxyacyl-CoA dehydratase (n-6,C20:3)
   h2o + (2E,8Z,11Z,14Z)-icosatetraenoyl-CoA(4-) <=> 3(s)-hydroxy-dihomo-gama-linolenoyl coenzyme a  (peroxisome)
   Genes: Ehhadh

1212. 3-hydroxyacyl-CoA dehydrogenase (n-6,C20:3)
   NAD+ + 3(s)-hydroxy-dihomo-gama-linolenoyl coenzyme a => H+ + NADH + 3-oxo-dihomo-gama-linolenoyl-coa  (peroxisome)
   Genes: Hsd17b4 or Ehhadh

1213. acetyl-CoA C-acyltransferase (n-6,C20:3)
   CoA + 3-oxo-dihomo-gama-linolenoyl-coa => acetyl-coa + gamma-linolenoyl-coa  (peroxisome)
   Genes: LOC100754813 or LOC100753943 or Scp2

1214. acyl-CoA oxidase (n-6,C18:3)
   o2 + gamma-linolenoyl-coa => hydrogen peroxide + (2Z,6Z,9Z,12Z)-octadecatetraenoyl-CoA  (peroxisome)
   Genes: Acox1

1215. peroxisomal acyl-CoA thioesterase (C18:31)
   h2o + gamma-linolenoyl-coa => H+ + CoA + gamma-linolenate  (peroxisome)
   Genes: Them5 or LOC100773433

1216. fatty-acid--CoA ligase (n-C18:31)
   CoA + atp c10h12n5o13p3 + gamma-linolenate => diphosphate + amp c10h12n5o7p + gamma-linolenoyl-coa  (peroxisome)
   Genes: Acsl1 or Acsl3 or Acsl4 or Acsl5 or Acsl6 or Acsbg1 or Acsbg2 or LOC100773414

1217. Enoyl Coenzyme A Hydratase
   h2o + trans-2-cis-8-tetradecadienoyl coenzyme a <=> (3s)-3-hydroxy-cis-8-tetradecenoyl coenzyme a  (mitochondrion)
   Genes: Echs1 or Hadha or Ehhadh

1218. 3-Hydroxyacyl Coenzyme A Dehydrogenase
   NAD+ + (3s)-3-hydroxy-cis-8-tetradecenoyl coenzyme a <=> H+ + NADH + 3-oxo-cis-8-tetradecenoyl coenzyme a  (mitochondrion)
   Genes: Hadha or Ehhadh or Hadh or Hsd17b10 or Hadhb

1219. Long-Chain-Fatty-Acid- Coenzyme A Ligase
   CoA + atp c10h12n5o13p3 + alpha-linolenic acid, c18:3, n-3 <=> amp c10h12n5o7p + diphosphate + (9Z,12Z,15Z-Octadecatrienoyl) coenzyme A  (endoplasmic reticulum)
   Genes: Slc27a2 or Acsl3

1220. Acyl Coenzyme A Oxidase
   o2 + 25(s)-trihydroxycoprostanoyl coenzyme a => hydrogen peroxide + 3alpha,7alpha,12alpha-trihydroxy-5beta-cholest-24-enoyl coenzyme a  (mitochondrion)
   Genes: Acox1

1221. Acyl Coenzyme A Oxidase
   o2 + 25(s)-trihydroxycoprostanoyl coenzyme a => hydrogen peroxide + 3alpha,7alpha,12alpha-trihydroxy-5beta-cholest-24-enoyl-coa  (peroxisome)
   Genes: Acox3 or Acox1

1222. Palmitate:CoA ligase (AMP-forming) Fatty acid metabolism EC:6.2.1.3
   CoA + atp c10h12n5o13p3 + hexadecanoate (n-c16:0) => amp c10h12n5o7p + diphosphate + palmitoyl-coa (n-c16:0coa)  (endoplasmic reticulum)
   Genes: Acsl4 or Acsl3 or Acsbg2 or Slc27a2 or Acsl1 or Acsl6 or Acsl5

1223. fatty-acyl-CoA elongase (n-C18:0CoA), EC 2.3.1.199
   H+ + palmitoyl-coa (n-c16:0coa) + malonyl-coa => co2 + CoA + 3-oxooctadecanoyl-coa(4-)  (endoplasmic reticulum)
   Genes: Elovl1 or Elovl7 or Elovl3 or Elovl4

1224. Hydroxysteroid 17-Beta Dehydrogenase 2 (n-C18:0CoA), EC 1.1.1.211, 1.1.1.330
   H+ + NADPH + 3-oxooctadecanoyl-coa(4-) <=> NADP+ + 3-hydroxyoctadecanoyl-coa(4-)  (endoplasmic reticulum)
   Genes: Hsd17b2 or Hsd17b12

1225. Hydroxy-Acyl-CoA Dehydrogenase (n-C18:0CoA)
   3-hydroxyoctadecanoyl-coa(4-) <=> h2o + trans-octadec-2-enoyl-coa  (endoplasmic reticulum)
   Genes: Hacd2 or Hacd1

1226. Octanoyl-CoA:L-carnitine O-octanoyltransferase EC:2.3.1.137
   CoA + octanoyl carnitine => l-carnitine + octanoyl-coa (n-c8:0coa)  (mitochondrion)
   Genes: Crat or Cpt2

1227. (5-Glutamyl)-peptide:amino-acid 5-glutamyltransferase Arachidonic acid metabolism EC:2.3.2.2, EC 3.4.19.14
   h2o + leukotriene c4 er <=> l-glutamate(1-) + leukotriene d4 er  (cytosol)
   Genes: Ggt5 or Ggt1

1228. 3-hydroxyacyl-CoA dehydrogenase (n-C10:0)
   NAD+ + (s)-3-hydroxydecanoyl-coa => H+ + NADH + 3-oxodecanoyl-coa  (mitochondrion)
   Genes: Hadha or Ehhadh or Hadh or Hsd17b10 or Hadhb

1229. acetyl-CoA C-acyltransferase (n-C10:0)
   CoA + 3-oxodecanoyl-coa => acetyl-coa + octanoyl-coa (n-c8:0coa)  (mitochondrion)
   Genes: Acaa2 or Hadhb or Scp2

1230. EC:6.2.1.3
   CoA + atp c10h12n5o13p3 + hexadecenoate (n-c16:1) => amp c10h12n5o7p + diphosphate + trans-hexadec-2-enoyl-coa  (endoplasmic reticulum)
   Genes: Acsl4 or Acsl3 or Acsbg2 or Slc27a2 or Acsl1 or Acsl6 or Acsl5

1231. Long-Chain-Fatty-Acid---Coa Ligase
   8 H+ + CoA + stearidonic acid c18:4, n-3 + atp c10h12n5o13p3 => amp c10h12n5o7p + diphosphate + stearoyl-coa (n-c18:0coa)  (endoplasmic reticulum)
   Genes: Slc27a1 or Slc27a4 or Acsl4 or Acsl3 or Acsbg2 or Slc27a2 or Acsl1 or Acsl6 or Acsl5 or Acsbg1 or Slc27a3

1232. EC:6.2.1.3
   CoA + atp c10h12n5o13p3 + octadecenoate (n-c18:1) => amp c10h12n5o7p + diphosphate + octadecenoyl-coa (n-c18:1coa)  (endoplasmic reticulum)
   Genes: Acsl4 or Acsl3 or Acsbg2 or Slc27a2 or Acsl1 or Acsl6 or Acsl5

1233. RE3224
   H+ + octadecenoyl-coa (n-c18:1coa) + malonyl-coa => co2 + CoA + (11Z)-3-oxoicosa-11-enoyl-CoA  (endoplasmic reticulum)
   Genes: LOC100763438 or Elovl5

1234. RE3244
   H+ + NADPH + (2E,9Z)-octadecadienoyl-CoA(4-) <=> NADP+ + octadecenoyl-coa (n-c18:1coa)  (endoplasmic reticulum)
   Genes: Tecr

1235. EC:6.2.1.3
   CoA + atp c10h12n5o13p3 + Linoleic Acid => amp c10h12n5o7p + diphosphate + linoleic coenzyme a  (endoplasmic reticulum)
   Genes: Acsl4 or Acsl3 or Acsbg2 or Slc27a2 or Acsl1 or Acsl6 or Acsl5

1236. RE3161R
   H+ + linoleic coenzyme a + malonyl-coa => co2 + CoA + 3-oxoeicosa-cis,cis-11,14-dienoyl coenzyme a  (endoplasmic reticulum)
   Genes: Elovl1 or Elovl2 or Elovl3 or Elovl4 or Elovl5 or LOC100763438 or Elovl7

1237. RE3162R
   H+ + NADPH + 3-oxoeicosa-cis,cis-11,14-dienoyl coenzyme a <=> NADP+ + (3s)-hydroxy-eicosa-cis,cis-11,14-dienoyl coenzyme a  (endoplasmic reticulum)
   Genes: Tecr

1238. RE3163R
   (3s)-hydroxy-eicosa-cis,cis-11,14-dienoyl coenzyme a <=> h2o + trans,cis,cis-2,11,14-eicosatrienoyl coenzyme a  (endoplasmic reticulum)
   Genes: Ehhadh

1239. linoleoyl-CoA:L-carnitine O-linoleoyltransferase
   l-carnitine + linoleic coenzyme a <=> CoA + linoleyl carnitine  (endoplasmic reticulum)
   Genes: Cpt1a and Cpt2

1240. EC:6.2.1.3
   CoA + atp c10h12n5o13p3 + alpha-linolenic acid, c18:3, n-3 => amp c10h12n5o7p + diphosphate + gamma-linolenoyl-coa  (endoplasmic reticulum)
   Genes: Acsl4 or Acsl3 or Acsbg2 or Slc27a2 or Acsl1 or Acsl6 or Acsl5

1241. fatty-acyl-CoA elongase (n-C20:31CoA)
   H+ + gamma-linolenoyl-coa + malonyl-coa => co2 + CoA + 3-oxo-dihomo-gama-linolenoyl-coa  (endoplasmic reticulum)
   Genes: Elovl7 or Elovl5

1242. Hydroxysteroid 17-Beta Dehydrogenase 2 (n-C20:31CoA)
   H+ + NADPH + 3-oxo-dihomo-gama-linolenoyl-coa <=> NADP+ + 3(s)-hydroxy-dihomo-gama-linolenoyl coenzyme a  (endoplasmic reticulum)
   Genes: Hsd17b12

1243. Hydroxy-Acyl-CoA Dehydrogenase (n-C20:31CoA)
   3(s)-hydroxy-dihomo-gama-linolenoyl coenzyme a <=> h2o + (2E,8Z,11Z,14Z)-icosatetraenoyl-CoA(4-)  (endoplasmic reticulum)
   Genes: Hacd3 or Hacd2 or Hacd1 or Hacd4

1244. EC:6.2.1.3
   CoA + atp c10h12n5o13p3 + gamma-linolenic acid => amp c10h12n5o7p + diphosphate + gamma-linolenoyl-coa  (endoplasmic reticulum)
   Genes: Acsl4 or Acsl3 or Acsbg2 or Slc27a2 or Acsl1 or Acsl6 or Acsl5

1245. EC:6.2.1.3, EC 6.2.1.15
   CoA + atp c10h12n5o13p3 + arachidonic acid => amp c10h12n5o7p + diphosphate + c20:4-coa  (endoplasmic reticulum)
   Genes: Acsl4 or Acsl3 or Acsbg2 or Slc27a2 or Acsl1 or Acsl6 or Acsl5

1246. EC:6.2.1.3
   CoA + atp c10h12n5o13p3 + hexadecenoate (n-c16:1) => amp c10h12n5o7p + diphosphate + hexadec-2-enoyl-CoA  (endoplasmic reticulum)
   Genes: Acsl4 or Acsl3 or Acsbg2 or Slc27a2 or Acsl1 or Acsl6 or Acsl5

1247. fatty-acyl-CoA elongase (n-C18:1CoA)
   H+ + hexadec-2-enoyl-CoA + malonyl-coa => co2 + CoA + 3-oxo-(9Z)-octadecenoyl-CoA  (endoplasmic reticulum)
   Genes: LOC100763438 or Elovl5

1248. Hydroxysteroid 17-Beta Dehydrogenase 2 (n-C18:1CoA)
   H+ + NADPH + 3-oxo-(9Z)-octadecenoyl-CoA <=> NADP+ + (S)-3-hyroxy-(9Z)-octadecenoyl-CoA  (endoplasmic reticulum)

1249. Hydroxy-Acyl-CoA Dehydrogenase (n-C18:1CoA)
   (S)-3-hyroxy-(9Z)-octadecenoyl-CoA <=> h2o + (2E,9Z)-octadecadienoyl-CoA(4-)  (endoplasmic reticulum)
   Genes: Ehhadh

1250. Malonoyl-CoA:L-carnitine O-malonoyltransferase
   H+ + l-carnitine + malonyl-coa <=> CoA + Malonylcarnitine  (endoplasmic reticulum)
   Genes: Cpt1a or Cpt2

1251. Malonoyl-CoA:L-carnitine O-malonoyltransferase
   CoA + Malonylcarnitine => H+ + l-carnitine + malonyl coa c24h33n7o19p3s  (mitochondrion)
   Genes: Crat or Cpt2

1252. Malonyl-CoA Decarboxylase, mitochondrial, EC 4.1.1.9
   H+ + malonyl coa c24h33n7o19p3s => acetyl-coa + co2  (mitochondrion)
   Genes: Mlycd

1253. Malonoyl-CoA:L-carnitine O-malonoyltransferase
   CoA + Malonylcarnitine => H+ + l-carnitine + malonyl coa c24h33n7o19p3s  (peroxisome)
   Genes: Crat or Crot

1254. carnitine dimethyl nonanoyl transferase, revsible, peroxisomal
   l-carnitine + 4,8 dimethylnonanoyl-coa <=> CoA + 4,8 dimethylnonanoyl carnitine  (peroxisome)
   Genes: Crat or Crot

1255. carnitine O-aceyltransferase, peroxisomal
   l-carnitine + propanoyl-coa <=> CoA + propionyl-carnitine  (peroxisome)
   Genes: Crat

1256. Malonyl-CoA Decarboxylase peroxisomal, EC 4.1.1.9
   H+ + malonyl coa c24h33n7o19p3s => acetyl-coa + co2  (peroxisome)
   Genes: Mlycd

1257. mitochondrial acyl-CoA thioesterase (C18:4)
   h2o + glutaryl coenzyme a => CoA + H+ + glutarate  (mitochondrion)
   Genes: Acot9 or Acot13 or Them4

1258. 3-hydroxyacyl-CoA dehydratase (pristanoyl-CoA)
   h2o + trans-2,3-dehydropristanoyl coenzyme a <=> 3(r)-hydroxy-pristanoyl-coa  (peroxisome)
   Genes: Hsd17b4 or Ehhadh

1259. 3-hydroxyacyl-CoA dehydrogenase (pristanoyl-CoA)
   NAD+ + 3(r)-hydroxy-pristanoyl-coa => H+ + NADH + 3-ketopristanoyl-coa  (peroxisome)
   Genes: Hsd17b4 or Ehhadh

1260. propanoyl-CoA C-acyltransferase (pristanoyl-CoA)
   CoA + 3-ketopristanoyl-coa => propanoyl-coa + 4,8,12-Trimethyltridecanoyl-CoA  (peroxisome)
   Genes: Scp2 or Scp2d1

1261. alpha-Methylacyl-CoA racemase (trimethyltridecanoyl-CoA)
   4,8,12-Trimethyltridecanoyl-CoA <=> (4s,8r,12r)-trimethyl tridecanoyl-coa  (peroxisome)
   Genes: LOC100758278

1262. acyl-CoA oxidase (trimethyltridecanoyl-CoA)
   o2 + (4s,8r,12r)-trimethyl tridecanoyl-coa => hydrogen peroxide + (4r,8r,12r)-trimethyl-2e-tridecenoyl coenzyme a  (peroxisome)
   Genes: Acox3

1263. 3-hydroxyacyl-CoA dehydratase (trimethyltridecanoyl-CoA)
   h2o + (4r,8r,12r)-trimethyl-2e-tridecenoyl coenzyme a <=> 3(r)-hydroxy-(4r,8r,12r)-trimethyl-tridecanoyl coenzyme a  (peroxisome)
   Genes: Hsd17b4 or Ehhadh

1264. 3-hydroxyacyl-CoA dehydrogenase (trimethyltridecanoyl-CoA)
   NAD+ + 3(r)-hydroxy-(4r,8r,12r)-trimethyl-tridecanoyl coenzyme a => H+ + NADH + 3-oxo-(4r,8r,12r)-trimethyl-tridecanoyl coenzyme a  (peroxisome)
   Genes: Hsd17b4 or Ehhadh

1265. acetyl-CoA C-acyltransferase (trimethyltridecanoyl-CoA)
   CoA + 3-oxo-(4r,8r,12r)-trimethyl-tridecanoyl coenzyme a => acetyl-coa + (2r,6r,10r)-trimethyl-hendecanoyl coenzyme a  (peroxisome)
   Genes: LOC100754813 or LOC100753943

1266. alpha-Methylacyl-CoA racemase (trimethyl-tridecanoyl-CoA)
   (2r,6r,10r)-trimethyl-hendecanoyl coenzyme a <=> (2s,6r,10r)-trimethyl-hendecanoyl coenzyme a  (peroxisome)
   Genes: LOC100758278

1267. acyl-CoA oxidase (trimethyl-tridecanoyl-CoA)
   o2 + (2s,6r,10r)-trimethyl-hendecanoyl coenzyme a => hydrogen peroxide + (2s,6r,10r)-trimethyl-(2e)-hendecenoyl-coa  (peroxisome)
   Genes: Acox3

1268. 3-hydroxyacyl-CoA dehydratase (trimethyl-tridecanoyl-CoA)
   h2o + (2s,6r,10r)-trimethyl-(2e)-hendecenoyl-coa <=> 3(r)-hydroxy-(2s,6r,10)-trimethyl-hendecanoyl-coa  (peroxisome)
   Genes: Hsd17b4 or Ehhadh

1269. 3-hydroxyacyl-CoA dehydrogenase (trimethyl-tridecanoyl-CoA)
   NAD+ + 3(r)-hydroxy-(2s,6r,10)-trimethyl-hendecanoyl-coa => H+ + NADH + 3-oxo-(2s,6r,10r)-trimethyl-hendecanoyl-coa  (peroxisome)
   Genes: Hsd17b4 or Ehhadh

1270. propanoyl-CoA C-acyltransferase (trimethyltridecanoyl-CoA)
   CoA + 3-oxo-(2s,6r,10r)-trimethyl-hendecanoyl-coa => 4,8 dimethylnonanoyl-coa + propanoyl-coa  (peroxisome)
   Genes: Scp2 or Scp2d1

1271. 3-Hydroxyacyl Coenzyme A Dehydrogenase
   NAD+ + 3(r)-hydroxy-(2s,6r,10)-trimethyl-hendecanoyl coenzyme a <=> H+ + NADH + 3-oxo-(2s,6r,10r)-trimethyl-hendecanoyl-coa  (peroxisome)
   Genes: Hsd17b4 or Ehhadh

1272. Acyl Coenzyme A Oxidase
   o2 + (2s,6r,10r)-trimethyl-hendecanoyl coenzyme a => hydrogen peroxide + (2s,6r,10r)-trimethyl-2e-hendecenoyl coenzyme a  (peroxisome)
   Genes: Acox3 or Acox1

1273. Enoyl Coenzyme A Hydratase
   h2o + (2s,6r,10r)-trimethyl-2e-hendecenoyl coenzyme a <=> 3(r)-hydroxy-(2s,6r,10)-trimethyl-hendecanoyl coenzyme a  (peroxisome)
   Genes: Ehhadh

1274. 3-Hydroxyacyl Coenzyme A Dehydrogenase
   NAD+ + 3(r)-hydroxy-pristanoyl-coa <=> H+ + NADH + 3-oxopristanoyl coenzyme a  (peroxisome)
   Genes: Hsd17b4 or Ehhadh

1275. 4, 8, 12-Trimethyltridecanoyl Coenzyme A:Propanoyl Coenzyme A C2-4, 8, 12-Trimethyltridecanoyltransferase
   CoA + 3-oxopristanoyl coenzyme a => propanoyl-coa + 4,8,12-Trimethyltridecanoyl-CoA  (peroxisome)
   Genes: LOC100754813 or Myo5b

1276. peroxisomal acyl-CoA thioesterase (C18:13)
   h2o + linoleic coenzyme a => H+ + CoA + Linoleic Acid  (peroxisome)
   Genes: Them5 or LOC100773433

1277. fatty-acid--CoA ligase (n-C18:21)
   CoA + atp c10h12n5o13p3 + Linoleic Acid => diphosphate + amp c10h12n5o7p + linoleic coenzyme a  (peroxisome)
   Genes: Acsl1 or Acsl3 or Acsl4 or Acsl5 or Acsl6 or Acsbg1 or Acsbg2 or LOC100773414

1278. RE1516X
   FAD + linoleic coenzyme a <=> FADH2 + trans,cis,cis-2,9,12-octadecatrienoyl coenzyme a  (peroxisome)
   Genes: Acox1 or Acox3

1279. 3-hydroxyacyl-CoA dehydratase (n-6,C18:2)
   h2o + trans,cis,cis-2,9,12-octadecatrienoyl coenzyme a <=> (3S)-3-Hydroxylinoleoyl-CoA  (peroxisome)
   Genes: Hsd17b4 or Ehhadh

1280. 3-hydroxyacyl-CoA dehydrogenase (n-6,C18:2)
   NAD+ + (3S)-3-Hydroxylinoleoyl-CoA => H+ + NADH + 3-oxolinoleoyl-coa; 3-oxo-(9z,12z)-9,12-octadecadienoyl coa  (peroxisome)
   Genes: Hsd17b4 or Ehhadh

1281. acetyl-CoA C-acyltransferase (n-6,C18:2)
   CoA + 3-oxolinoleoyl-coa; 3-oxo-(9z,12z)-9,12-octadecadienoyl coa => acetyl-coa + cis,cis-palmito-7,10-dienoyl coenzyme a  (peroxisome)
   Genes: LOC100754813 or LOC100753943

1282. RE1517X
   FAD + cis,cis-palmito-7,10-dienoyl coenzyme a <=> FADH2 + trans,cis,cis-2,7,10-hexadecatrienoyl-coa  (peroxisome)
   Genes: Acox1 or Acox3

1283. 3-hydroxyacyl-CoA dehydratase (n-6,C16:2)
   h2o + trans,cis,cis-2,7,10-hexadecatrienoyl-coa <=> (3S)-3-Hydroxy-cis,cis-palmito-7,10-dienoyl-CoA  (peroxisome)
   Genes: Hsd17b4 or Ehhadh

1284. 3-hydroxyacyl-CoA dehydrogenase (n-6,C16:2)
   NAD+ + (3S)-3-Hydroxy-cis,cis-palmito-7,10-dienoyl-CoA => H+ + NADH + 3-oxo-(7Z,10Z)-hexadecadienoyl-CoA  (peroxisome)
   Genes: Hsd17b4 or Ehhadh

1285. acetyl-CoA C-acyltransferase (n-6,C16:2)
   CoA + 3-oxo-(7Z,10Z)-hexadecadienoyl-CoA => acetyl-coa + cis,cis-myristo-5,8-dienoyl coenzyme a  (peroxisome)
   Genes: LOC100754813 or LOC100753943

1286. peroxisomal acyl-CoA thioesterase (C18:32)
   h2o + (9Z,12Z,15Z-Octadecatrienoyl) coenzyme A => H+ + CoA + alpha-linolenate  (peroxisome)
   Genes: Them5 or LOC100773433

1287. fatty-acid--CoA ligase (n-C18:32)
   CoA + atp c10h12n5o13p3 + alpha-linolenate => diphosphate + amp c10h12n5o7p + (9Z,12Z,15Z-Octadecatrienoyl) coenzyme A  (peroxisome)
   Genes: Acsl1 or Acsl3 or Acsl4 or Acsl5 or Acsl6 or Acsbg1 or Acsbg2 or LOC100773414

1288. peroxisomal acyl-CoA thioesterase (C20:31)
   h2o + dihomo-gamma-linolenyl coenzyme a => H+ + CoA + dihomo-gamma-linolenic acid (n-6)  (peroxisome)
   Genes: Them5 or LOC100773433

1289. fatty-acid--CoA ligase (n-C20:3)
   CoA + atp c10h12n5o13p3 + dihomo-gamma-linolenic acid (n-6) => diphosphate + amp c10h12n5o7p + dihomo-gamma-linolenyl coenzyme a  (peroxisome)
   Genes: Acsl1 or Acsl3 or Acsl4 or Acsl5 or Acsl6 or Acsbg2 or LOC100773414

1290. alpha-Methylacyl-CoA racemase (pristanoyl-CoA)
   pristanoyl-coa; 2,6,10,14-tetramethylpentadecanoyl-coa <=> (2s)-pristanoyl coenzyme a  (peroxisome)
   Genes: LOC100758278

1291. Alpha-Methylacyl Coenzyme A Racemase
   (2s)-pristanoyl coenzyme a <=> (2r)-pristanoyl coenzyme a  (peroxisome)
   Genes: LOC100758278

1292. Alpha-Methylacyl Coenzyme A Racemase
   (2r)-pristanoyl coenzyme a <=> pristanoyl-coa; 2,6,10,14-tetramethylpentadecanoyl-coa  (peroxisome)
   Genes: LOC100758278

1293. acyl-CoA oxidase (pristanoyl-CoA)
   o2 + (2s)-pristanoyl coenzyme a => hydrogen peroxide + trans-2,3-dehydropristanoyl coenzyme a  (peroxisome)
   Genes: Acox3 or Acox1

1294. electron transfer flavoprotein
   FADH2 + electron transfer flavoprotein oxidized => FAD + electron transfer flavoprotein reduced  (mitochondrion)
   Genes: Etfa and Etfb

1295. Electron transfer flavoprotein-ubiquinone oxidoreductase
   ubiquinone-10 + electron transfer flavoprotein reduced => ubiquinol-10 + electron transfer flavoprotein oxidized  (mitochondrion)
   Genes: Etfdh

1296. fatty-acid--CoA ligase, EC 6.2.1.3
   atp c10h12n5o13p3 + CoA + Linoleic Acid => amp c10h12n5o7p + diphosphate + linoleic coenzyme a  (cytosol)
   Genes: Acsl1 or Acsl3 or Acsbg1 or Acsl4 or Acsl6 or LOC100772169 or Acsbg2 or Acsl5 or LOC100773414 or Slc27a3

1297. acyl-CoA thioesterase (C18:13)
   h2o + linoleic coenzyme a => H+ + CoA + Linoleic Acid  (cytosol)
   Genes: Acot7 or Acot11 or Acot13 or LOC100773433

1298. Linoleoyl Coenzyme A, Ferrocytochrome B5:Oxygen Oxidoreductase (6, 7 Cis-Dehydrogenating)
   H+ + o2 + NADPH + linoleic coenzyme a => 2 h2o + NADP+ + gamma-linolenoyl-coa  (cytosol)
   Genes: Fads2 or Fads1 or Fads3

1299. acyl-CoA thioesterase (C18:31)
   h2o + gamma-linolenoyl-coa => H+ + CoA + gamma-linolenic acid  (cytosol)
   Genes: Acot7 or Acot11 or Acot13 or LOC100773433

1300. fatty-acid--CoA ligase
   atp c10h12n5o13p3 + CoA + gamma-linolenic acid => amp c10h12n5o7p + diphosphate + gamma-linolenoyl-coa  (cytosol)
   Genes: Acsl1 or Acsl3 or Acsbg1 or Acsl4 or Acsl6 or LOC100772169 or Acsbg2 or Acsl5 or LOC100773414 or Slc27a3

1301. fatty-acid--CoA ligase
   atp c10h12n5o13p3 + CoA + dihomo-gamma-linolenic acid (n-6) => amp c10h12n5o7p + diphosphate + dihomo-gamma-linolenyl coenzyme a  (cytosol)
   Genes: Acsl1 or Acsl3 or Acsl4 or Acsl5 or Acsl6 or Acsbg2 or LOC100773414

1302. acyl-CoA thioesterase (C20:31)
   h2o + dihomo-gamma-linolenyl coenzyme a => H+ + CoA + dihomo-gamma-linolenic acid (n-6)  (cytosol)
   Genes: Acot7 or Acot11 or Acot13 or LOC100773433

1303. HMR 2380
   H+ + o2 + NADPH + dihomo-gamma-linolenyl coenzyme a => 2 h2o + NADP+ + c20:4-coa  (cytosol)
   Genes: Fads2 or Fads1 or Fads3

1304. acyl-CoA thioesterase (C20:4)
   h2o + c20:4-coa => H+ + CoA + arachidonic acid  (cytosol)
   Genes: Acot7 or Acot11 or Acot13 or LOC100773433

1305. fatty-acid--CoA ligase, EC 6.2.1.15
   atp c10h12n5o13p3 + CoA + arachidonic acid => amp c10h12n5o7p + diphosphate + c20:4-coa  (cytosol)
   Genes: Acsl1 or Acsl5 or Acsl6

1306. fatty-acid--CoA ligase
   atp c10h12n5o13p3 + CoA + docosa-4,7,10,13,16-pentaenoic acid (n-6) => amp c10h12n5o7p + diphosphate + docosa-4,7,10,13,16-pentaenoyl coenzyme a  (cytosol)
   Genes: Acsl1 or Acsl3 or Slc27a2 or Slc27a2 or Acsl4 or Acsl6 or LOC100772169 or Acsbg2 or Acsl5 or LOC100773414

1307. Palmitoyl Coenzyme A Hydrolase
   h2o + docosa-4,7,10,13,16-pentaenoyl coenzyme a => H+ + CoA + docosa-4,7,10,13,16-pentaenoic acid (n-6)  (cytosol)
   Genes: LOC100753222 or LOC100753824 or Acot7 or Baat or LOC100756541 or Them5 or Them4 or LOC100772859 or LOC100773433 or LOC118238884

1308. fatty-acid--CoA ligase
   atp c10h12n5o13p3 + CoA + cervonic acid, c22:6 n-3 => amp c10h12n5o7p + diphosphate + cervonyl coenzyme a  (cytosol)
   Genes: Acsl3 or Acsl1

1309. acyl-coenzyme A thioesterase (n-C22:6CoA)
   h2o + cervonyl coenzyme a => H+ + CoA + cervonic acid, c22:6 n-3  (cytosol)
   Genes: Acot7 or Acot11 or Acot13 or LOC100773433

1310. fatty-acid--CoA ligase
   atp c10h12n5o13p3 + CoA + tetracosatetraenoic acid n-6 => amp c10h12n5o7p + diphosphate + tetracosatetraenoyl coenzyme a  (cytosol)
   Genes: Slc27a1 or Slc27a2 or Slc27a3 or Slc27a4 or Slc27a5 or Slc27a6

1311. Palmitoyl Coenzyme A Hydrolase
   h2o + tetracosatetraenoyl coenzyme a => H+ + CoA + tetracosatetraenoic acid n-6  (cytosol)
   Genes: LOC100753222 or LOC100753824 or Acot7 or Baat or LOC100756541 or Them5 or Them4 or LOC100772859 or LOC100773433 or LOC118238884

1312. fatty-acid--CoA ligase
   atp c10h12n5o13p3 + CoA + tetracosapentaenoic acid, n-6 => amp c10h12n5o7p + diphosphate + tetracosapentaenoyl coenzyme a, n-6  (cytosol)
   Genes: Slc27a1 or Slc27a2 or Slc27a3 or Slc27a4 or Slc27a5 or Slc27a6

1313. Palmitoyl Coenzyme A Hydrolase
   h2o + tetracosapentaenoyl coenzyme a, n-6 => H+ + CoA + tetracosapentaenoic acid, n-6  (cytosol)
   Genes: LOC100753222 or LOC100753824 or Acot7 or Baat or LOC100756541 or Them5 or Them4 or LOC100772859 or LOC100773433 or LOC118238884

1314. fatty-acid--CoA ligase
   atp c10h12n5o13p3 + CoA + tetracosapentaenoic acid, n-3 => amp c10h12n5o7p + diphosphate + tetracosapentaenoyl coenzyme a, n-3  (cytosol)
   Genes: Slc27a1 or Slc27a2 or Slc27a3 or Slc27a4 or Slc27a5 or Slc27a6

1315. Palmitoyl Coenzyme A Hydrolase
   h2o + tetracosapentaenoyl coenzyme a, n-3 => H+ + CoA + tetracosapentaenoic acid, n-3  (cytosol)
   Genes: LOC100753222 or LOC100753824 or Acot7 or Baat or LOC100756541 or Them5 or Them4 or LOC100772859 or LOC100773433 or LOC118238884

1316. fatty-acid--CoA ligase
   atp c10h12n5o13p3 + CoA + tetracosahexaenoic acid, n-3 => amp c10h12n5o7p + diphosphate + tetracosahexaenoyl coenzyme a  (cytosol)
   Genes: Slc27a1 or Slc27a2 or Slc27a3 or Slc27a4 or Slc27a5 or Slc27a6

1317. Palmitoyl Coenzyme A Hydrolase
   h2o + tetracosahexaenoyl coenzyme a => H+ + CoA + tetracosahexaenoic acid, n-3  (cytosol)
   Genes: LOC100753222 or LOC100753824 or Acot7 or Baat or LOC100756541 or Them5 or Them4 or LOC100772859 or LOC100773433 or LOC118238884

1318. Long-Chain-Fatty-Acid Coenzyme A Ligase
   atp c10h12n5o13p3 + CoA + 9e-tetradecenoic acid (n-c14:1) <=> amp c10h12n5o7p + diphosphate + 9e-tetradecenoyl coenzyme a  (cytosol)
   Genes: Acsl4 or Acsbg1 or Acsl3 or Acsbg2 or Slc27a2 or Acsl1 or Acsl6 or Acsl5

1319. Palmitoyl Coenzyme A Hydrolase
   h2o + 9e-tetradecenoyl coenzyme a => H+ + CoA + 9e-tetradecenoic acid (n-c14:1)  (cytosol)
   Genes: LOC100753222 or LOC100753824 or Acot7 or Baat or LOC100756541 or Them5 or Them4 or LOC100772859 or LOC100773433 or LOC118238884

1320. Long-Chain-Fatty-Acid Coenzyme A Ligase
   atp c10h12n5o13p3 + CoA + 7z-hexadecenoic acid <=> amp c10h12n5o7p + diphosphate + 7z-hexadecenoyl coenzyme a  (cytosol)
   Genes: Acsl4 or Acsbg1 or Acsl3 or Acsbg2 or Slc27a2 or Acsl1 or Acsl6 or Acsl5

1321. Palmitoyl Coenzyme A Hydrolase
   h2o + 7z-hexadecenoyl coenzyme a => H+ + CoA + 7z-hexadecenoic acid  (cytosol)
   Genes: LOC100753222 or LOC100753824 or Acot7 or Baat or LOC100756541 or Them5 or Them4 or LOC100772859 or LOC100773433 or LOC118238884

1322. Long-Chain-Fatty-Acid Coenzyme A Ligase
   atp c10h12n5o13p3 + CoA + 10z-heptadecenoic acid <=> amp c10h12n5o7p + diphosphate + 10z-heptadecenoyl coenzyme a  (cytosol)
   Genes: Acsl4 or Acsbg1 or Acsl3 or Acsbg2 or Slc27a2 or Acsl1 or Acsl6 or Acsl5

1323. Palmitoyl Coenzyme A Hydrolase
   h2o + 10z-heptadecenoyl coenzyme a => H+ + CoA + 10z-heptadecenoic acid  (cytosol)
   Genes: LOC100753222 or LOC100753824 or Acot7 or Baat or LOC100756541 or Them5 or Them4 or LOC100772859 or LOC100773433 or LOC118238884

1324. Long-Chain-Fatty-Acid Coenzyme A Ligase
   atp c10h12n5o13p3 + CoA + 9z-heptadecenoic acid <=> amp c10h12n5o7p + diphosphate + 9z-heptadecenoyl coenzyme a  (cytosol)
   Genes: Acsl4 or Acsbg1 or Acsl3 or Acsbg2 or Slc27a2 or Acsl1 or Acsl6 or Acsl5

1325. Palmitoyl Coenzyme A Hydrolase
   h2o + 9z-heptadecenoyl coenzyme a => H+ + CoA + 9z-heptadecenoic acid  (cytosol)
   Genes: LOC100753222 or LOC100753824 or Acot7 or Baat or LOC100756541 or Them5 or Them4 or LOC100772859 or LOC100773433 or LOC118238884

1326. Long-Chain-Fatty-Acid Coenzyme A Ligase
   atp c10h12n5o13p3 + CoA + tricosanoic acid <=> amp c10h12n5o7p + diphosphate + tricosanoyl coenzyme a  (cytosol)
   Genes: Acsl4 or Acsbg1 or Acsl3 or Acsbg2 or Slc27a2 or Acsl1 or Acsl6 or Acsl5

1327. Palmitoyl Coenzyme A Hydrolase
   h2o + tricosanoyl coenzyme a => H+ + CoA + tricosanoic acid  (cytosol)
   Genes: LOC100753222 or LOC100753824 or Acot7 or Baat or LOC100756541 or Them5 or Them4 or LOC100772859 or LOC100773433 or LOC118238884

1328. Long-Chain-Fatty-Acid Coenzyme A Ligase
   atp c10h12n5o13p3 + CoA + 11z,14z-eicosadienoic acid <=> amp c10h12n5o7p + diphosphate + cis,cis-11,14-eicosadienoyl-coa  (cytosol)
   Genes: Acsl4 or Acsbg1 or Acsl3 or Acsbg2 or Slc27a2 or Acsl1 or Acsl6 or Acsl5

1329. Palmitoyl Coenzyme A Hydrolase
   h2o + cis,cis-11,14-eicosadienoyl-coa => H+ + CoA + 11z,14z-eicosadienoic acid  (cytosol)
   Genes: LOC100753222 or LOC100753824 or Acot7 or Baat or LOC100756541 or Them5 or Them4 or LOC100772859 or LOC100773433 or LOC118238884

Subsystem: FATTY ACID METABOLISM